One subsystem of AGORA2 Pseudomonas stutzeri XLDN R, a genome-scale metabolic model of Pseudomonas stutzeri XLDN R, version 2.01: 303 reactions (part 2 of 2).
Reactions are grouped by the subsystem they have in other AGORA2 strains.

- ATP [cytoplasm] + H2O [cytoplasm] + Hg2+ [cytoplasm] → ADP [cytoplasm] + H+ [cytoplasm] + Hg2+ [periplasm] + phosphate [cytoplasm]. Mercury (Hg+2) ABC transporter, periplasmatic, no gene assigned.
- Hg2+ [extracellular] ⇌ Hg2+ [periplasm]. Hg2+ diffusion extracellular to periplasm, no gene assigned.
- L-histidine [extracellular] ⇌ L-histidine [periplasm]. L-histidine diffusion extracellular to periplasm, no gene assigned.
- ATP [cytoplasm] + H2O [cytoplasm] + L-histidine [periplasm] → ADP [cytoplasm] + H+ [cytoplasm] + L-histidine [cytoplasm] + phosphate [cytoplasm]. L-histidine transport via ABC system, periplasmatic (EC 3.6.3.21), no gene assigned.
- Hypoxanthine [extracellular] ⇌ Hypoxanthine [periplasm]. Hypoxanthine diffusion extracellular to periplasm, no gene assigned.
- Hypoxanthine [periplasm] ⇌ Hypoxanthine [cytoplasm]. Hypoxanthine Transport, periplasmatic, no gene assigned.
- H+ [extracellular] ⇌ H+ [periplasm]. proton diffusion extracellular to periplasm, no gene assigned.
- L-isoleucine [extracellular] ⇌ L-isoleucine [periplasm]. L-isoleucine diffusion extracellular to periplasm, no gene assigned.
- ATP [cytoplasm] + H2O [cytoplasm] + L-isoleucine [periplasm] → ADP [cytoplasm] + H+ [cytoplasm] + L-isoleucine [cytoplasm] + phosphate [cytoplasm]. L-isoleucine transport via ABC system, periplasmatic, no gene assigned.
- H+ [periplasm] + L-isoleucine [periplasm] ⇌ H+ [cytoplasm] + L-isoleucine [cytoplasm]. L-isoleucine reversible transport via proton symport, periplasmatic, no gene assigned.
- L-isoleucine [periplasm] + Sodium [periplasm] → L-isoleucine [cytoplasm] + Sodium [cytoplasm]. Transport of L-Isoleucine  via Sodium Symport, periplasmatic, no gene assigned.
- Isethionic acid [extracellular] ⇌ Isethionic acid [periplasm]. Isethionic acid diffusion extracellular to periplasm, no gene assigned.
- ATP [cytoplasm] + H2O [cytoplasm] + Isethionic acid [periplasm] → ADP [cytoplasm] + H+ [cytoplasm] + Isethionic acid [cytoplasm] + phosphate [cytoplasm]. isethionate transport via ABC system, periplasmatic, no gene assigned.
- D-lactate [extracellular] ⇌ D-lactate [periplasm]. D-lactate diffusion extracellular to periplasm, no gene assigned.
- H+ [periplasm] + D-lactate [periplasm] ⇌ H+ [cytoplasm] + D-lactate [cytoplasm]. D-Lactate Transport via Proton Symport, periplasmatic, no gene assigned.
- L-lactate [extracellular] ⇌ L-lactate [periplasm]. L-lactate diffusion extracellular to periplasm, no gene assigned.
- H+ [periplasm] + L-lactate [periplasm] ⇌ H+ [cytoplasm] + L-lactate [cytoplasm]. L-Lactate Reversible Transport via Proton Symport, periplasmatic, no gene assigned.
- L-cysteate(1-) [extracellular] ⇌ L-cysteate(1-) [periplasm]. L-cysteate(1-) diffusion extracellular to periplasm, no gene assigned.
- L-cysteate(1-) [periplasm] + ATP [cytoplasm] + H2O [cytoplasm] → L-cysteate(1-) [cytoplasm] + ADP [cytoplasm] + H+ [cytoplasm] + phosphate [cytoplasm]. L-cysteate transport via ABC system, periplasmatic, no gene assigned.
- L-leucine [extracellular] ⇌ L-leucine [periplasm]. L-leucine diffusion extracellular to periplasm, no gene assigned.
- ATP [cytoplasm] + H2O [cytoplasm] + L-leucine [periplasm] → ADP [cytoplasm] + H+ [cytoplasm] + L-leucine [cytoplasm] + phosphate [cytoplasm]. L-leucine transport via ABC system, periplasmatic, no gene assigned.
- H+ [periplasm] + L-leucine [periplasm] ⇌ H+ [cytoplasm] + L-leucine [cytoplasm]. L-leucine reversible transport via proton symport, periplasmatic, no gene assigned.
- L-leucine [periplasm] + Sodium [periplasm] → L-leucine [cytoplasm] + Sodium [cytoplasm]. Transport of L-Leucine via Sodium Symport, periplasmatic, no gene assigned.
- L-lysine [extracellular] ⇌ L-lysine [periplasm]. L-lysine diffusion extracellular to periplasm, no gene assigned.
- H+ [periplasm] + L-lysine [cytoplasm] ⇌ H+ [cytoplasm] + L-lysine [periplasm]. L-lysine transport out via proton antiport reversible, periplasmatic, no gene assigned.
- Maltohexaose [extracellular] ⇌ Maltohexaose [periplasm]. Maltohexaose diffusion extracellular to periplasm, no gene assigned.
- ATP [cytoplasm] + H2O [cytoplasm] + Maltohexaose [periplasm] → ADP [cytoplasm] + H+ [cytoplasm] + Maltohexaose [cytoplasm] + phosphate [cytoplasm]. maltohexaose transport via ABC system, periplasmatic, no gene assigned.
- maltotriose [extracellular] ⇌ maltotriose [periplasm]. maltotriose diffusion extracellular to periplasm, no gene assigned.
- ATP [cytoplasm] + H2O [cytoplasm] + maltotriose [periplasm] → ADP [cytoplasm] + H+ [cytoplasm] + maltotriose [cytoplasm] + phosphate [cytoplasm]. Maltotriose transport via ABC system, periplasmatic (EC 3.6.3), no gene assigned.
- Maltose [extracellular] ⇌ Maltose [periplasm]. Maltose diffusion extracellular to periplasm, no gene assigned.
- ATP [cytoplasm] + H2O [cytoplasm] + Maltose [periplasm] → ADP [cytoplasm] + H+ [cytoplasm] + Maltose [cytoplasm] + phosphate [cytoplasm]. maltose transport via ABC system, periplasmatic (EC 3.6.3.19), no gene assigned.
- Maltose [periplasm] + Phosphoenolpyruvate [cytoplasm] → Maltose 6-phosphate [cytoplasm] + Pyruvate [cytoplasm]. maltose transport via PEP:Pyr PTS, periplasmatic, no gene assigned.
- L-malate [extracellular] ⇌ L-malate [periplasm]. (S)-malate(2-) diffusion extracellular to periplasm, no gene assigned.
- H+ [periplasm] + L-malate [periplasm] ⇌ H+ [cytoplasm] + L-malate [cytoplasm]. L-malate reversible transport via proton symport, periplasmatic, no gene assigned.
- D-Mannose [extracellular] ⇌ D-Mannose [periplasm]. D-Mannose diffusion extracellular to periplasm, no gene assigned.
- D-Mannose [periplasm] + Phosphoenolpyruvate [cytoplasm] → D-Mannose 6-phosphate [cytoplasm] + Pyruvate [cytoplasm]. D-mannose transport via PEP:Pyr PTS, periplasmatic, no gene assigned.
- methanol [extracellular] ⇌ methanol [periplasm]. methanol diffusion extracellular to periplasm, no gene assigned.
- methanol [periplasm] ⇌ methanol [cytoplasm]. Methanol Diffusion, periplasmatic, no gene assigned.
- L-methionyl-L-alanine [extracellular] ⇌ L-methionyl-L-alanine [periplasm]. L-methionyl-L-alanine diffusion extracellular to periplasm, no gene assigned.
- ATP [cytoplasm] + H2O [cytoplasm] + L-methionyl-L-alanine [periplasm] → ADP [cytoplasm] + H+ [cytoplasm] + L-methionyl-L-alanine [cytoplasm] + phosphate [cytoplasm]. L-methionyl-L-alanine transport via ABC system, periplasmatic, no gene assigned.
- L-methionine-R-sulfoxide [extracellular] ⇌ L-methionine-R-sulfoxide [periplasm]. L-methionine-R-sulfoxide diffusion extracellular to periplasm, no gene assigned.
- ATP [cytoplasm] + H2O [cytoplasm] + L-methionine-R-sulfoxide [periplasm] → ADP [cytoplasm] + H+ [cytoplasm] + L-methionine-R-sulfoxide [cytoplasm] + phosphate [cytoplasm]. L-methionine R-oxide transport via ABC system, periplasmatic, no gene assigned.
- L-Methionine Sulfoxide [extracellular] ⇌ L-Methionine Sulfoxide [periplasm]. L-Methionine Sulfoxide diffusion extracellular to periplasm, no gene assigned.
- ATP [cytoplasm] + H2O [cytoplasm] + L-Methionine Sulfoxide [periplasm] → ADP [cytoplasm] + H+ [cytoplasm] + L-Methionine Sulfoxide [cytoplasm] + phosphate [cytoplasm]. L-methionine S-oxide transport via ABC system, periplasmatic, no gene assigned.
- D-Methionine [extracellular] ⇌ D-Methionine [periplasm]. D-Methionine diffusion extracellular to periplasm, no gene assigned.
- ATP [cytoplasm] + H2O [cytoplasm] + D-Methionine [periplasm] → ADP [cytoplasm] + H+ [cytoplasm] + D-Methionine [cytoplasm] + phosphate [cytoplasm]. D-methionine transport via ABC system, periplasmatic, no gene assigned.
- L-methionine [extracellular] ⇌ L-methionine [periplasm]. L-methionine diffusion extracellular to periplasm, no gene assigned.
- ATP [cytoplasm] + H2O [cytoplasm] + L-methionine [periplasm] → ADP [cytoplasm] + H+ [cytoplasm] + L-methionine [cytoplasm] + phosphate [cytoplasm]. L-methionine transport via ABC system, periplasmatic, no gene assigned.
- magnesium [extracellular] ⇌ magnesium [periplasm]. magnesium diffusion extracellular to periplasm, no gene assigned.
- ATP [cytoplasm] + H2O [cytoplasm] + magnesium [periplasm] → ADP [cytoplasm] + H+ [cytoplasm] + magnesium [cytoplasm] + phosphate [cytoplasm]. magnesium transport via ABC system, periplasmatic, no gene assigned.
- magnesium [cytoplasm] ⇌ magnesium [periplasm]. magnesium transport in/out via permease (no H+), periplasmatic, no gene assigned.
- Menaquinone 8 [cytoplasm] ⇌ Menaquinone 8 [periplasm]. Menaquinone Secretion/ Uptake (Menaquinone 8), periplasmatic, no gene assigned.
- Menaquinone 8 [extracellular] ⇌ Menaquinone 8 [periplasm]. Menaquinone 8 diffusion extracellular to periplasm, no gene assigned.
- Mn2+ [extracellular] ⇌ Mn2+ [periplasm]. Mn2+ diffusion extracellular to periplasm, no gene assigned.
- H+ [periplasm] + Mn2+ [periplasm] → H+ [cytoplasm] + Mn2+ [cytoplasm]. manganese transport in via proton symport, periplasmatic, no gene assigned.
- D-Mannitol [extracellular] ⇌ D-Mannitol [periplasm]. D-Mannitol diffusion extracellular to periplasm, no gene assigned.
- D-Mannitol [periplasm] + Phosphoenolpyruvate [cytoplasm] → D-Mannitol 1-phosphate [cytoplasm] + Pyruvate [cytoplasm]. mannitol transport via PEP:Pyr PTS, periplasmatic, no gene assigned.
- 3-(n-Morpholino)Propanesulfonic Acid [extracellular] ⇌ 3-(n-Morpholino)Propanesulfonic Acid [periplasm]. 3-(n-Morpholino)Propanesulfonic Acid diffusion extracellular to periplasm, no gene assigned.
- ATP [cytoplasm] + H2O [cytoplasm] + 3-(n-Morpholino)Propanesulfonic Acid [periplasm] → ADP [cytoplasm] + H+ [cytoplasm] + 3-(n-Morpholino)Propanesulfonic Acid [cytoplasm] + phosphate [cytoplasm]. MOPS transport via ABC system, periplasmatic, no gene assigned.
- methanesulfonate [extracellular] ⇌ methanesulfonate [periplasm]. methanesulfonate diffusion extracellular to periplasm, no gene assigned.
- ATP [cytoplasm] + H2O [cytoplasm] + methanesulfonate [periplasm] → ADP [cytoplasm] + H+ [cytoplasm] + methanesulfonate [cytoplasm] + phosphate [cytoplasm]. methanesulfonate transport via ABC system (periplasm), periplasmatic, no gene assigned.
- Nitrous oxide [extracellular] ⇌ Nitrous oxide [periplasm]. Nitrous oxide diffusion extracellular to periplasm, no gene assigned.
- Nitrogen [extracellular] ⇌ Nitrogen [periplasm]. Nitrogen diffusion extracellular to periplasm, no gene assigned.
- Sodium [extracellular] ⇌ Sodium [periplasm]. Sodium diffusion extracellular to periplasm, no gene assigned.
- H+ [periplasm] + Sodium [cytoplasm] ⇌ H+ [cytoplasm] + Sodium [periplasm]. Sodium Proton Antiporter (H:Na Is 1:1), periplasmatic, no gene assigned.
- Nitrosochloramphenicol [extracellular] ⇌ Nitrosochloramphenicol [periplasm]. Nitrosochloramphenicol diffusion extracellular to periplasm, no gene assigned.
- Nitrosochloramphenicol [periplasm] ⇌ Nitrosochloramphenicol [cytoplasm]. Nitrosochloramphenicol transport, reversible, hypothetical reaction, periplasmatic, no gene assigned.
- Ammonium [periplasm] ⇌ Ammonium [cytoplasm]. Transport of Ammonium ion, periplasmatic, no gene assigned.
- Ammonium [extracellular] ⇌ Ammonium [periplasm]. Ammonium diffusion extracellular to periplasm, no gene assigned.
- NMN [extracellular] ⇌ NMN [periplasm]. NMN diffusion extracellular to periplasm, no gene assigned.
- NMN [periplasm] → NMN [cytoplasm]. NMN permease, periplasmatic, no gene assigned.
- Nitrite [extracellular] ⇌ Nitrite [periplasm]. Nitrite diffusion extracellular to periplasm, no gene assigned.
- Nitrate [extracellular] ⇌ Nitrate [periplasm]. Nitrate diffusion extracellular to periplasm, no gene assigned.
- ATP [cytoplasm] + H2O [cytoplasm] + Nitrate [periplasm] → ADP [cytoplasm] + H+ [cytoplasm] + Nitrate [cytoplasm] + phosphate [cytoplasm]. nitrate transport via ABC system, periplasmatic (EC 3.6.3.26), no gene assigned.
- H+ [periplasm] + Nitrate [periplasm] → H+ [cytoplasm] + Nitrate [cytoplasm]. nitrate transport in via proton symport, periplasmatic, no gene assigned.
- Nitrite [cytoplasm] + Nitrate [periplasm] → Nitrite [periplasm] + Nitrate [cytoplasm]. nitrate transport in via nitrite antiport, periplasmatic, no gene assigned.
- Nitric oxide [extracellular] ⇌ Nitric oxide [periplasm]. Nitric oxide diffusion extracellular to periplasm, no gene assigned.
- Nitrazepam, Benzalin, Neozepam [extracellular] ⇌ Nitrazepam, Benzalin, Neozepam [periplasm]. Nitrazepam, Benzalin, Neozepam diffusion extracellular to periplasm, no gene assigned.
- Nitrazepam, Benzalin, Neozepam [periplasm] ⇌ Nitrazepam, Benzalin, Neozepam [cytoplasm]. Nitrazepam transport, reversible, hypothetical reaction, periplasmatic, no gene assigned.
- O2 [periplasm] → O2 [cytoplasm]. O2 transport in via diffusion, periplasmatic, no gene assigned.
- O2 [extracellular] ⇌ O2 [periplasm]. O2 diffusion extracellular to periplasm, no gene assigned.
- octadecanoate (n-C18:0) [extracellular] ⇌ octadecanoate (n-C18:0) [periplasm]. octadecanoate (n-C18:0) diffusion extracellular to periplasm, no gene assigned.
- H+ [periplasm] + octadecanoate (n-C18:0) [periplasm] → H+ [cytoplasm] + octadecanoate (n-C18:0) [cytoplasm]. Octadecanoate transport via proton symport, periplasmatic, no gene assigned.
- oxalate(2-) [cytoplasm] → oxalate(2-) [periplasm]. Oxalate secretion by diffusion, periplasmatic, no gene assigned.
- oxalate(2-) [extracellular] ⇌ oxalate(2-) [periplasm]. oxalate(2-) diffusion extracellular to periplasm, no gene assigned.
- Lead [extracellular] ⇌ Lead [periplasm]. Lead diffusion extracellular to periplasm, no gene assigned.
- ATP [cytoplasm] + H2O [cytoplasm] + Lead [cytoplasm] → ADP [cytoplasm] + H+ [cytoplasm] + Lead [periplasm] + phosphate [cytoplasm]. Lead (Pb+2) ABC transporter, periplasmatic, no gene assigned.
- Protoheme [extracellular] ⇌ Protoheme [periplasm]. Protoheme diffusion extracellular to periplasm, no gene assigned.
- ATP [cytoplasm] + H2O [cytoplasm] + Protoheme [periplasm] → ADP [cytoplasm] + H+ [cytoplasm] + Protoheme [cytoplasm] + phosphate [cytoplasm]. Heme transport via ABC system, periplasmatic, no gene assigned.
- L-phenylalanine [extracellular] ⇌ L-phenylalanine [periplasm]. L-phenylalanine diffusion extracellular to periplasm, no gene assigned.
- H+ [periplasm] + L-phenylalanine [periplasm] ⇌ H+ [cytoplasm] + L-phenylalanine [cytoplasm]. L-phenylalanine reversible transport via proton symport, periplasmatic, no gene assigned.
- Pimelate [extracellular] ⇌ Pimelate [periplasm]. Pimelate diffusion extracellular to periplasm, no gene assigned.
- Pimelate [periplasm] ⇌ Pimelate [cytoplasm]. pimelate transport via diffusion, reversible, periplasmatic, no gene assigned.
- ATP [cytoplasm] + H2O [cytoplasm] + phosphate [periplasm] → ADP [cytoplasm] + H+ [cytoplasm] + 2 phosphate [cytoplasm]. phosphate transport via ABC system, periplasmatic, no gene assigned.
- H+ [periplasm] + phosphate [periplasm] → H+ [cytoplasm] + phosphate [cytoplasm]. PIt6b irreversible, periplasmatic, no gene assigned.
- 3 Sodium [periplasm] + phosphate [periplasm] → 3 Sodium [cytoplasm] + phosphate [cytoplasm]. PIt7ir, periplasmatic, no gene assigned.
- phosphate [extracellular] ⇌ phosphate [periplasm]. hydrogenphosphate diffusion extracellular to periplasm, no gene assigned.
- (R)-Pantothenate [extracellular] ⇌ (R)-Pantothenate [periplasm]. (R)-Pantothenate diffusion extracellular to periplasm, no gene assigned.
- Sodium [periplasm] + (R)-Pantothenate [periplasm] → Sodium [cytoplasm] + (R)-Pantothenate [cytoplasm]. Pantothenate sodium symporter, periplasmatic, no gene assigned.
- H+ [cytoplasm] + Diphosphate [cytoplasm] → H+ [periplasm] + Diphosphate [periplasm]. Diphosphate export via proton symport, periplasmatic, no gene assigned.
- Diphosphate [extracellular] ⇌ Diphosphate [periplasm]. Diphosphate diffusion extracellular to periplasm, no gene assigned.
- L-proline [extracellular] ⇌ L-proline [periplasm]. L-proline diffusion extracellular to periplasm, no gene assigned.
- H+ [periplasm] + L-proline [periplasm] ⇌ H+ [cytoplasm] + L-proline [cytoplasm]. L-Proline Reversible Transport via Proton Symport, periplasmatic, no gene assigned.
- Sodium [periplasm] + L-proline [periplasm] → Sodium [cytoplasm] + L-proline [cytoplasm]. Na+/Proline-L Symporter, periplasmatic, no gene assigned.
- Putrescine [extracellular] ⇌ Putrescine [periplasm]. Putrescine diffusion extracellular to periplasm, no gene assigned.
- ATP [cytoplasm] + H2O [cytoplasm] + Putrescine [periplasm] → ADP [cytoplasm] + H+ [cytoplasm] + phosphate [cytoplasm] + Putrescine [cytoplasm]. Putrescine-ABC transport, periplasmatic (EC 3.6.3.31), no gene assigned.
- Pyruvate [extracellular] ⇌ Pyruvate [periplasm]. pyruvate diffusion extracellular to periplasm, no gene assigned.
- Riboflavin [extracellular] ⇌ Riboflavin [periplasm]. Riboflavin diffusion extracellular to periplasm, no gene assigned.
- H+ [periplasm] + Riboflavin [periplasm] ⇌ H+ [cytoplasm] + Riboflavin [cytoplasm]. riboflavin transport in via proton symport reversible, periplasmatic, no gene assigned.
- D-ribose [extracellular] ⇌ D-ribose [periplasm]. D-ribose diffusion extracellular to periplasm, no gene assigned.
- ATP [cytoplasm] + H2O [cytoplasm] + D-ribose [periplasm] → ADP [cytoplasm] + H+ [cytoplasm] + phosphate [cytoplasm] + D-ribose [cytoplasm]. D-ribose transport via ABC system, periplasmatic (EC 3.6.3.17), no gene assigned.
- ATP [cytoplasm] + H2O [cytoplasm] + D-ribose [cytoplasm] → ADP [cytoplasm] + H+ [cytoplasm] + phosphate [cytoplasm] + D-ribose [periplasm]. D-ribose transport out via ABC system, periplasmatic, no gene assigned.
- Salicin [extracellular] ⇌ Salicin [periplasm]. Salicin diffusion extracellular to periplasm, no gene assigned.
- Phosphoenolpyruvate [cytoplasm] + Salicin [periplasm] → Pyruvate [cytoplasm] + Salicin 6-phosphate [cytoplasm]. salicin transport via PEP:Pyr PTS, periplasmatic, no gene assigned.
- D-glucitol [extracellular] ⇌ D-glucitol [periplasm]. D-glucitol diffusion extracellular to periplasm, no gene assigned.
- Phosphoenolpyruvate [cytoplasm] + D-glucitol [periplasm] → Pyruvate [cytoplasm] + D-Sorbitol 6-phosphate [cytoplasm]. D sorbitol transport via PEPPyr PTS, periplasmatic, no gene assigned.
- L-serine [extracellular] ⇌ L-serine [periplasm]. L-serine diffusion extracellular to periplasm, no gene assigned.
- H+ [periplasm] + L-serine [periplasm] ⇌ H+ [cytoplasm] + L-serine [cytoplasm]. L-serine reversible transport via proton symport, periplasmatic, no gene assigned.
- sulfate [extracellular] ⇌ sulfate [periplasm]. sulfate diffusion extracellular to periplasm, no gene assigned.
- H+ [periplasm] + sulfate [periplasm] ⇌ H+ [cytoplasm] + sulfate [cytoplasm]. sulfate transport in via proton symport, periplasmatic, no gene assigned.
- ATP [cytoplasm] + H2O [cytoplasm] + sulfate [periplasm] → ADP [cytoplasm] + H+ [cytoplasm] + phosphate [cytoplasm] + sulfate [cytoplasm]. sulfate transport via ABC system, periplasmatic (EC 3.6.3.25), no gene assigned.
- Spermidine [extracellular] ⇌ Spermidine [periplasm]. Spermidine diffusion extracellular to periplasm, no gene assigned.
- ATP [cytoplasm] + H2O [cytoplasm] + Spermidine [periplasm] → ADP [cytoplasm] + H+ [cytoplasm] + phosphate [cytoplasm] + Spermidine [cytoplasm]. spermidine transport via ABC system, periplasmatic (EC 3.6.3.31), no gene assigned.
- starch, structure 1 (1,6-{7[1,4-Glc], 4[1,4-Glc]}) [extracellular] ⇌ starch, structure 1 (1,6-{7[1,4-Glc], 4[1,4-Glc]}) [periplasm]. starch, structure 1 (1,6-{7[1,4-Glc], 4[1,4-Glc]}) diffusion extracellular to periplasm, no gene assigned.
- starch, structure 2 (1,6-{2[1,4-Glc], [1,4-Glc]}) [extracellular] ⇌ starch, structure 2 (1,6-{2[1,4-Glc], [1,4-Glc]}) [periplasm]. starch, structure 2 (1,6-{2[1,4-Glc], [1,4-Glc]}) diffusion extracellular to periplasm, no gene assigned.
- Succinate [extracellular] ⇌ Succinate [periplasm]. Succinate diffusion extracellular to periplasm, no gene assigned.
- H+ [periplasm] + Succinate [periplasm] ⇌ H+ [cytoplasm] + Succinate [cytoplasm]. succinate transport via proton symport, periplasmatic, no gene assigned.
- Sucrose [extracellular] ⇌ Sucrose [periplasm]. Sucrose diffusion extracellular to periplasm, no gene assigned.
- Phosphoenolpyruvate [cytoplasm] + Sucrose [periplasm] → Pyruvate [cytoplasm] + Sucrose 6-phosphate [cytoplasm]. sucrose transport via PEP:Pyr PTS, periplasmatic, no gene assigned.
- sulfoacetate [extracellular] ⇌ sulfoacetate [periplasm]. sulfoacetate diffusion extracellular to periplasm, no gene assigned.
- ATP [cytoplasm] + H2O [cytoplasm] + sulfoacetate [periplasm] → ADP [cytoplasm] + H+ [cytoplasm] + phosphate [cytoplasm] + sulfoacetate [cytoplasm]. sulfoacetate transport via ABC system, periplasmatic, no gene assigned.
- Taurine [extracellular] ⇌ Taurine [periplasm]. Taurine diffusion extracellular to periplasm, no gene assigned.
- ATP [cytoplasm] + H2O [cytoplasm] + Taurine [periplasm] → ADP [cytoplasm] + H+ [cytoplasm] + phosphate [cytoplasm] + Taurine [cytoplasm]. taurine transport via ABC system, periplasmatic (EC 3.6.3.36), no gene assigned.
- Thiamin [extracellular] ⇌ Thiamin [periplasm]. Thiamin diffusion extracellular to periplasm, no gene assigned.
- ATP [cytoplasm] + H2O [cytoplasm] + Thiamin [periplasm] → ADP [cytoplasm] + H+ [cytoplasm] + phosphate [cytoplasm] + Thiamin [cytoplasm]. thiamine transport via ABC system, periplasmatic, no gene assigned.
- Trehalose [extracellular] ⇌ Trehalose [periplasm]. Trehalose diffusion extracellular to periplasm, no gene assigned.
- Phosphoenolpyruvate [cytoplasm] + Trehalose [periplasm] → Pyruvate [cytoplasm] + alpha,alpha-Trehalose 6-phosphate [cytoplasm]. trehalose transport via PEP:Pyr PTS, periplasmatic (EC 2.7.1.69), no gene assigned.
- L-tryptophan [extracellular] ⇌ L-tryptophan [periplasm]. L-tryptophan diffusion extracellular to periplasm, no gene assigned.
- H+ [periplasm] + L-tryptophan [periplasm] ⇌ H+ [cytoplasm] + L-tryptophan [cytoplasm]. L-tryptophan reversible transport via proton symport, periplasmatic, no gene assigned.
- thiosulfate(2-) [extracellular] ⇌ thiosulfate(2-) [periplasm]. thiosulfate(2-) diffusion extracellular to periplasm, no gene assigned.
- ATP [cytoplasm] + H2O [cytoplasm] + thiosulfate(2-) [periplasm] → ADP [cytoplasm] + H+ [cytoplasm] + phosphate [cytoplasm] + thiosulfate(2-) [cytoplasm]. thiosulfate transport via ABC system, periplasmatic (EC 3.6.3.25), no gene assigned.
- tetradecanoate (n-C14:0) [extracellular] ⇌ tetradecanoate (n-C14:0) [periplasm]. tetradecanoate (n-C14:0) diffusion extracellular to periplasm, no gene assigned.
- H+ [periplasm] + tetradecanoate (n-C14:0) [periplasm] → H+ [cytoplasm] + tetradecanoate (n-C14:0) [cytoplasm]. Tetradecanoate transport via proton symport, periplasmatic, no gene assigned.
- L-tyrosine [extracellular] ⇌ L-tyrosine [periplasm]. L-tyrosine diffusion extracellular to periplasm, no gene assigned.
- H+ [periplasm] + L-tyrosine [periplasm] ⇌ H+ [cytoplasm] + L-tyrosine [cytoplasm]. L-tyrosine reversible transport via proton symport, periplasmatic, no gene assigned.
- uracil [extracellular] ⇌ uracil [periplasm]. uracil diffusion extracellular to periplasm, no gene assigned.
- H+ [periplasm] + uracil [periplasm] ⇌ H+ [cytoplasm] + uracil [cytoplasm]. uracil transport in via proton symport reversible, periplasmatic, no gene assigned.
- Urea [extracellular] ⇌ Urea [periplasm]. Urea diffusion extracellular to periplasm, no gene assigned.
- Urea [periplasm] ⇌ Urea [cytoplasm]. Urea Transport via Facilitate Diffusion, periplasmatic, no gene assigned.
- L-valine [extracellular] ⇌ L-valine [periplasm]. L-valine diffusion extracellular to periplasm, no gene assigned.
- ATP [cytoplasm] + H2O [cytoplasm] + L-valine [periplasm] → ADP [cytoplasm] + H+ [cytoplasm] + phosphate [cytoplasm] + L-valine [cytoplasm]. L-valine transport via ABC system, periplasmatic, no gene assigned.
- H+ [periplasm] + L-valine [periplasm] ⇌ H+ [cytoplasm] + L-valine [cytoplasm]. L-valine reversible transport via proton symport, periplasmatic, no gene assigned.
- Sodium [periplasm] + L-valine [periplasm] → Sodium [cytoplasm] + L-valine [cytoplasm]. L-Valine Transport in via Sodium Symport, periplasmatic, no gene assigned.

Subsystem: Transport, periplasmatic